A KEGG organism pathway
Organism: Vagococcus coleopterorum (Prokaryotes > Bacteria > Bacilli > Vagococcus)
Projected from a reference pathway through KEGG orthologs, so not all of it need apply to this organism.
Only part of this genome's gene assignments is listed here. (part 3 of 3)

Further reactions:
Undecaprenyl-diphospho-N-acetylmuramoyl-L-alanyl-D-glutamyl-meso-2,6-diaminopimeloyl-D-alanyl-D-alanine <=> Undecaprenyl-diphospho-N-acetylmuramoyl-(N-acetylglucosamine)-L-alanyl-D-glutamyl-meso-2,6-diaminopimeloyl-D-alanyl-D-alanine. Undecaprenyl-diphospho-N-acetylmuramoyl-L-alanyl-D-glutamyl-meso-2,6-diaminopimeloyl-D-alanyl-D-alanine + UDP-N-acetyl-alpha-D-glucosamine <=> Undecaprenyl-diphospho-N-acetylmuramoyl-(N-acetylglucosamine)-L-alanyl-D-glutamyl-meso-2,6-diaminopimeloyl-D-alanyl-D-alanine + UDP (R05032, EC 2.4.1.227). Catalysed by UDP-N-acetylglucosamine--N-acetylmuramyl-(pentapeptide) pyrophosphoryl-undecaprenol N-acetylglucosamine transferase: murG (G7081_07620).
D-Glucuronolactone <=> D-Glucarate. D-Glucuronolactone + NAD+ + 2 H2O <=> D-Glucarate + NADH + H+ (R02957, EC 1.2.1.3). Catalysed by aldehyde dehydrogenase (NAD+): G7081_02965.
Indole-3-acetaldehyde <=> Indole-3-acetate. Indole-3-acetaldehyde + NAD+ + H2O <=> Indole-3-acetate + NADH + H+ (R02678, EC 1.2.1.3). Catalysed by aldehyde dehydrogenase (NAD+): G7081_02965.
Nicotinate D-ribonucleotide <=> Nicotinate. Nicotinate D-ribonucleotide + Diphosphate + ADP + Orthophosphate <=> Nicotinate + 5-Phospho-alpha-D-ribose 1-diphosphate + ATP + H2O + H+ (R01724, EC 6.3.4.21). Catalysed by nicotinate phosphoribosyltransferase: G7081_02845.
Nicotinate D-ribonucleoside <=> Nicotinate. Nicotinate D-ribonucleoside + Orthophosphate <=> Nicotinate + alpha-D-Ribose 1-phosphate + H+ (R02295, EC 2.4.2.1). Catalysed by purine-nucleoside phosphorylase: G7081_02070; purine-nucleoside phosphorylase: deoD.
NAD+ <=> NADP+. ATP + NAD+ <=> ADP + NADP+ (R00104, EC 2.7.1.23). Catalysed by NAD+ kinase: G7081_00805.
NAD+ <=> Nicotinamide. NAD+ + Histone N6-acetyl-L-lysine + H2O <=> Nicotinamide + Histone-L-lysine + O-Acetyl-ADP-ribose + H+ (R10633, EC 2.3.1.286). Catalysed by NAD-dependent protein deacetylase/lipoamidase: G7081_02520.
NAD+ <=> Nicotinamide. NAD+ + Protein N6-acetyl-L-lysine + H2O <=> Nicotinamide + Protein lysine + O-Acetyl-ADP-ribose + H+ (R10634, EC 2.3.1.286). Catalysed by NAD-dependent protein deacetylase/lipoamidase: G7081_02520.
dGDP <=> dGTP. dGTP + Pyruvate <=> dGDP + Phosphoenolpyruvate (R01858, EC 2.7.1.40). Catalysed by pyruvate kinase: pyk.
dGDP <=> dGMP. ATP + dGMP <=> ADP + dGDP (R02090, EC 2.7.4.8). Catalysed by guanylate kinase: gmk.
dCDP <=> dCMP. ATP + dCMP <=> ADP + dCDP (R01665, EC 2.7.4.25). Catalysed by CMP/dCMP kinase: G7081_05690.
L-Alanine <=> Pyruvate. L-Alanine + NAD+ + H2O <=> Pyruvate + Ammonia + NADH + H+ (R00396, EC 1.4.1.1). Catalysed by alanine dehydrogenase: ald (G7081_05955).
L-Alanine <=> D-Alanine (R00401, EC 5.1.1.1). Catalysed by alanine racemase: alr (G7081_04725).
2,3-Dihydroxytoluene <=> 2-Hydroxy-6-keto-2,4-heptadienoate. 2,3-Dihydroxytoluene + Oxygen <=> 2-Hydroxy-6-keto-2,4-heptadienoate (R04089, EC 1.13.11.2). Catalysed by catechol 2,3-dioxygenase: G7081_04440, G7081_05305.
Pyridoxamine phosphate <=> Pyridoxamine. ATP + Pyridoxamine <=> ADP + Pyridoxamine phosphate (R02493, EC 2.7.1.35). Catalysed by pyridoxine kinase: thiD.
Thymine <=> Thymidine. Thymidine + Orthophosphate <=> Thymine + 2-Deoxy-D-ribose 1-phosphate (R01570, EC 2.4.2.2). Catalysed by pyrimidine-nucleoside phosphorylase: G7081_02110.
Thymidine <=> dTMP. ATP + Thymidine <=> ADP + dTMP (R01567, EC 2.7.1.21). Catalysed by thymidine kinase: G7081_03985.
HCO3- <=> CO2. HCO3- + H+ <=> CO2 + H2O (R10092, EC 4.2.1.1). Catalysed by carbonic anhydrase: G7081_05140.
Tetrahydrobiopterin <=> 7,8-Dihydrobiopterin. Tetrahydrobiopterin + NADP+ <=> 7,8-Dihydrobiopterin + NADPH + H+ (R11765, EC 1.5.1.3). Catalysed by dihydrofolate reductase: G7081_05745.
Reduced FMN <=> FMN. Reduced FMN + NADP+ <=> FMN + NADPH + H+ (R05706, EC 1.5.1.38, 1.5.1.39). Catalysed by FMN reductase: G7081_05850; FMN reductase [NAD(P)H]: G7081_05190.
Trimethylamine <=> Betaine. Acetyl phosphate + Trimethylamine + Thioredoxin disulfide + H2O <=> Betaine + Orthophosphate + Thioredoxin (R07228, EC 1.21.4.4). Catalysed by glycine/sarcosine/betaine reductase complex component A: G7081_06155, G7081_06175; glycine/sarcosine/betaine reductase complex component C subunit alpha: G7081_06145; glycine/sarcosine/betaine reductase complex component C subunit beta: G7081_06150.
Propanoate <=> Propanoyl phosphate. ATP + Propanoate <=> ADP + Propanoyl phosphate (R01353, EC 2.7.2.1). Catalysed by acetate kinase: G7081_02925.
D-Tagatose 6-phosphate <=> D-Tagatose 1,6-bisphosphate. D-Tagatose 6-phosphate + ATP <=> D-Tagatose 1,6-bisphosphate + ADP (R03236, EC 2.7.1.11). Catalysed by 6-phosphofructokinase 1: pfkA.
D-Tagatose 6-phosphate <=> D-Tagatose 1,6-bisphosphate. CTP + D-Tagatose 6-phosphate <=> CDP + D-Tagatose 1,6-bisphosphate (R03237, EC 2.7.1.11). Catalysed by 6-phosphofructokinase 1: pfkA.
D-Tagatose 6-phosphate <=> D-Tagatose 1,6-bisphosphate. UTP + D-Tagatose 6-phosphate <=> UDP + D-Tagatose 1,6-bisphosphate (R03238, EC 2.7.1.11). Catalysed by 6-phosphofructokinase 1: pfkA.
D-Tagatose 6-phosphate <=> D-Tagatose 1,6-bisphosphate. ITP + D-Tagatose 6-phosphate <=> IDP + D-Tagatose 1,6-bisphosphate (R03239, EC 2.7.1.11). Catalysed by 6-phosphofructokinase 1: pfkA.
Glycerone <=> Glycerone phosphate. Phosphoenolpyruvate + Glycerone <=> Pyruvate + Glycerone phosphate (R01012, EC 2.7.1.121). Catalysed by phosphoenolpyruvate---glycerone phosphotransferase subunit DhaK: dhaK (G7081_03335); phosphoenolpyruvate---glycerone phosphotransferase subunit DhaL: dhaL (G7081_03340); phosphoenolpyruvate---glycerone phosphotransferase subunit DhaM: G7081_03345.
Glycerone <=> Glycerol. Glycerol + NAD+ <=> Glycerone + NADH + H+ (R01034, EC 1.1.1.6). Catalysed by glycerol dehydrogenase: G7081_03350.
4-Aminobutyraldehyde <=> 4-Aminobutanoate. 4-Aminobutyraldehyde + NADP+ + H2O <=> 4-Aminobutanoate + NADPH + H+ (R01986, EC 1.2.1.3). Catalysed by aldehyde dehydrogenase (NAD+): G7081_02965.
4-Aminobutyraldehyde <=> 4-Aminobutanoate. 4-Aminobutyraldehyde + NAD+ + H2O <=> 4-Aminobutanoate + NADH + H+ (R02549, EC 1.2.1.3). Catalysed by aldehyde dehydrogenase (NAD+): G7081_02965.
Putrescine <=> N-Acetylputrescine. Acetyl-CoA + Putrescine <=> CoA + N-Acetylputrescine (R01154, EC 2.3.1.57). Catalysed by diamine N-acetyltransferase: G7081_02435.
3,4-Dihydroxymandelaldehyde <=> 3,4-Dihydroxyphenylethyleneglycol. 3,4-Dihydroxyphenylethyleneglycol + NAD+ <=> 3,4-Dihydroxymandelaldehyde + NADH + H+ (R04880, EC 1.1.1.1). Catalysed by acetaldehyde dehydrogenase / alcohol dehydrogenase: adhE; alcohol dehydrogenase, propanol-preferring: adhP.
3'-Phosphoadenylyl sulfate <=> Adenylyl sulfate. 3'-Phosphoadenylyl sulfate + H2O <=> Adenylyl sulfate + Orthophosphate (R00508, EC 3.1.3.7). Catalysed by bifunctional oligoribonuclease and PAP phosphatase NrnA: G7081_00870.
sn-Glycerol 3-phosphate <=> Glycerone phosphate. sn-Glycerol 3-phosphate + NAD+ <=> Glycerone phosphate + NADH + H+ (R00842, EC 1.1.1.94). Catalysed by glycerol-3-phosphate dehydrogenase (NAD(P)+): G7081_06015.
sn-Glycerol 3-phosphate <=> Glycerone phosphate. sn-Glycerol 3-phosphate + NADP+ <=> Glycerone phosphate + NADPH + H+ (R00844, EC 1.1.1.94). Catalysed by glycerol-3-phosphate dehydrogenase (NAD(P)+): G7081_06015.
sn-Glycerol 3-phosphate <=> Glycerol. ATP + Glycerol <=> ADP + sn-Glycerol 3-phosphate (R00847, EC 2.7.1.30). Catalysed by glycerol kinase: glpK (G7081_05400).
sn-Glycerol 3-phosphate <=> 1-Acyl-sn-glycerol 3-phosphate. Acyl phosphate + sn-Glycerol 3-phosphate <=> 1-Acyl-sn-glycerol 3-phosphate + Orthophosphate (R12241, EC 2.3.1.275). Catalysed by acyl phosphate:glycerol-3-phosphate acyltransferase: plsY (G7081_05950).
1,2-Diacyl-sn-glycerol <=> Phosphatidate. ATP + 1,2-Diacyl-sn-glycerol <=> ADP + Phosphatidate (R02240, EC 2.7.1.107). Catalysed by diacylglycerol kinase (ATP): G7081_03825.
Diglucosyldiacylglycerol <=> Glycerophosphoglycoglycerolipid. Phosphatidylglycerol + Diglucosyldiacylglycerol <=> 1,2-Diacyl-sn-glycerol + Glycerophosphoglycoglycerolipid (R05081, EC 2.7.8.20). Catalysed by lipoteichoic acid synthase: G7081_03835.
1,2-Diacyl-sn-glycerol <=> 1,2-Diacyl-3-alpha-D-glucosyl-sn-glycerol. UDP-glucose + 1,2-Diacyl-sn-glycerol <=> UDP + 1,2-Diacyl-3-alpha-D-glucosyl-sn-glycerol (R10850, EC 2.4.1.337). Catalysed by 1,2-diacylglycerol 3-alpha-glucosyltransferase: G7081_00260.
1,2-Diacyl-3-alpha-D-glucosyl-sn-glycerol <=> alpha-Kojibiosyldiacylglycerol. UDP-glucose + 1,2-Diacyl-3-alpha-D-glucosyl-sn-glycerol <=> UDP + alpha-Kojibiosyldiacylglycerol (R05164, EC 2.4.1.208). Catalysed by 1,2-diacylglycerol-3-alpha-glucose alpha-1,2-glucosyltransferase: G7081_00265.
alpha-Kojibiosyldiacylglycerol <=> Glycerophosphoglycoglycerolipid. Phosphatidylglycerol + alpha-Kojibiosyldiacylglycerol <=> 1,2-Diacyl-sn-glycerol + Glycerophosphoglycoglycerolipid (R10849, EC 2.7.8.20). Catalysed by lipoteichoic acid synthase: G7081_03835.
N-Acetyl-D-glucosamine 6-phosphate <=> D-Glucosamine 6-phosphate. N-Acetyl-D-glucosamine 6-phosphate + H2O <=> D-Glucosamine 6-phosphate + Acetate (R02059, EC 3.5.1.25). Catalysed by N-acetylglucosamine-6-phosphate deacetylase: nagA (G7081_07555).
N-Acetyl-D-glucosamine 6-phosphate <=> N-Acetyl-D-mannosamine 6-phosphate (R02087, EC 5.1.3.9). Catalysed by N-acylglucosamine-6-phosphate 2-epimerase: G7081_06795.
N-Acetyl-D-glucosamine 6-phosphate <=> N-Acetylmuramic acid 6-phosphate. (R)-Lactate + N-Acetyl-D-glucosamine 6-phosphate <=> N-Acetylmuramic acid 6-phosphate + H2O (R08555, EC 4.2.1.126). Catalysed by N-acetylmuramic acid 6-phosphate etherase: murQ (G7081_01305).
CDP-diacylglycerol <=> Phosphatidylglycerophosphate. CDP-diacylglycerol + sn-Glycerol 3-phosphate <=> CMP + Phosphatidylglycerophosphate (R01801, EC 2.7.8.5). Catalysed by CDP-diacylglycerol---glycerol-3-phosphate 3-phosphatidyltransferase: pgsA (G7081_01735).
Phosphatidylglycerophosphate <=> Phosphatidylglycerol. Phosphatidylglycerophosphate + H2O <=> Phosphatidylglycerol + Orthophosphate (R02029, EC 3.1.3.27). Catalysed by phosphatidylglycerophosphatase: G7081_04510.
Cardiolipin <=> Phosphatidylglycerol. 2 Phosphatidylglycerol <=> Cardiolipin + Glycerol (R07390, EC 2.7.8.-). Catalysed by cardiolipin synthase A/B: cls (G7081_03390).
D-Glucose 6-phosphate <=> D-Fructose 6-phosphate (R00771, EC 5.3.1.9). Catalysed by glucose-6-phosphate isomerase: G7081_03865.
Peptide <=> L-Proline. Peptide + H2O <=> L-Proline + Peptide (R00135, EC 3.4.11.5). Catalysed by proline iminopeptidase: G7081_00895, G7081_03480.
L-Asparagine <=> L-Aspartate. L-Asparagine + H2O <=> L-Aspartate + Ammonia (R00485, EC 3.5.1.1). Catalysed by L-asparaginase: G7081_07435.
L-Asparagine <=> L-Aspartate. ATP + L-Aspartate + L-Glutamine + H2O <=> AMP + Diphosphate + L-Asparagine + L-Glutamate (R00578, EC 6.3.5.4). Catalysed by asparagine synthase (glutamine-hydrolysing): asnB (G7081_05750).
Ethanol <=> Acetaldehyde. Ethanol + NAD+ <=> Acetaldehyde + NADH + H+ (R00754, EC 1.1.1.1). Catalysed by acetaldehyde dehydrogenase / alcohol dehydrogenase: adhE; alcohol dehydrogenase, propanol-preferring: adhP.
D-Ribose <=> D-Ribose 5-phosphate. ATP + D-Ribose <=> ADP + D-Ribose 5-phosphate (R01051, EC 2.7.1.15). Catalysed by ribokinase: rbsK (G7081_01840), G7081_06880.
ADP-ribose <=> D-Ribose 5-phosphate. ADP-ribose + H2O <=> AMP + D-Ribose 5-phosphate (R01054, EC 3.6.1.13, 3.6.1.-). Catalysed by ADP-ribose diphosphatase: G7081_03315.
Butanal <=> Butanoyl-CoA. Butanal + CoA + NAD+ <=> Butanoyl-CoA + NADH + H+ (R01172, EC 1.2.1.10). Catalysed by acetaldehyde dehydrogenase / alcohol dehydrogenase: adhE.
Cob(I)alamin <=> Cobamide coenzyme. ATP + Cob(I)alamin <=> Triphosphate + Cobamide coenzyme (R01492, EC 2.5.1.17). Catalysed by cob(I)alamin adenosyltransferase: G7081_01495.
(R)-S-Lactoylglutathione <=> (R)-Lactate. (R)-S-Lactoylglutathione + H2O <=> Glutathione + (R)-Lactate (R01736, EC 3.1.2.6). Catalysed by hydroxyacylglutathione hydrolase: G7081_04130.
Imidazole-4-acetaldehyde <=> Imidazole-4-acetate. Imidazole-4-acetaldehyde + NAD+ + H2O <=> Imidazole-4-acetate + NADH + H+ (R04065, EC 1.2.1.3). Catalysed by aldehyde dehydrogenase (NAD+): G7081_02965.
(S)-Lactaldehyde <=> Methylglyoxal. (S)-Lactaldehyde + NAD+ <=> Methylglyoxal + NADH + H+ (R10715, EC 1.1.1.6). Catalysed by glycerol dehydrogenase: G7081_03350.
Nicotinamide-beta-riboside <=> Nicotinamide. Nicotinamide-beta-riboside + Orthophosphate <=> Nicotinamide + alpha-D-Ribose 1-phosphate (R02294, EC 2.4.2.1). Catalysed by purine-nucleoside phosphorylase: G7081_02070; purine-nucleoside phosphorylase: deoD.
Nicotinamide D-ribonucleotide <=> NAD+. ATP + Nicotinamide D-ribonucleotide <=> Diphosphate + NAD+ (R00137, EC 2.7.7.1, 2.7.7.18). Catalysed by nicotinate-nucleotide adenylyltransferase: G7081_04525; HTH-type transcriptional regulator, transcriptional repressor of NAD biosynthesis genes: G7081_03685.
Nicotinamide-beta-riboside <=> Nicotinamide D-ribonucleotide. ATP + Nicotinamide-beta-riboside <=> ADP + Nicotinamide D-ribonucleotide (R02324, EC 2.7.1.22). Catalysed by HTH-type transcriptional regulator, transcriptional repressor of NAD biosynthesis genes: G7081_03685.
Deoxycytidine <=> Deoxyuridine. Deoxycytidine + H2O <=> Deoxyuridine + Ammonia (R02485, EC 3.5.4.5). Catalysed by cytidine deaminase: G7081_02100.
Deoxyuridine <=> dUMP. ATP + Deoxyuridine <=> ADP + dUMP (R02099, EC 2.7.1.21). Catalysed by thymidine kinase: G7081_03985.
Deoxyuridine <=> Uracil. Deoxyuridine + Orthophosphate <=> Uracil + 2-Deoxy-D-ribose 1-phosphate (R02484, EC 2.4.2.2, 2.4.2.1). Catalysed by pyrimidine-nucleoside phosphorylase: G7081_02110; purine-nucleoside phosphorylase: G7081_02070; purine-nucleoside phosphorylase: deoD.
(R)-S-Lactoylglutathione <=> Methylglyoxal. (R)-S-Lactoylglutathione <=> Glutathione + Methylglyoxal (R02530, EC 4.4.1.5). Catalysed by lactoylglutathione lyase: G7081_04070.
beta-D-Fructose 6-phosphate <=> alpha-D-Glucose 6-phosphate. alpha-D-Glucose 6-phosphate <=> beta-D-Fructose 6-phosphate (R02740, EC 5.3.1.9). Catalysed by glucose-6-phosphate isomerase: G7081_03865.
2-Deoxy-D-ribose 1-phosphate <=> 2-Deoxy-D-ribose 5-phosphate (R02749, EC 5.4.2.7). Catalysed by phosphopentomutase: deoB.
2-Deoxy-D-ribose 5-phosphate <=> D-Glyceraldehyde 3-phosphate. 2-Deoxy-D-ribose 5-phosphate <=> D-Glyceraldehyde 3-phosphate + Acetaldehyde (R01066, EC 4.1.2.4). Catalysed by deoxyribose-phosphate aldolase: deoC (G7081_02105).
2-Deoxy-D-ribose 5-phosphate <=> Deoxyribose. 2-Deoxy-D-ribose 5-phosphate + ADP <=> Deoxyribose + ATP (R02750, EC 2.7.1.15). Catalysed by ribokinase: rbsK, G7081_06880.
UDP-N-acetylmuramoyl-L-alanine <=> UDP-N-acetylmuramoyl-L-alanyl-D-glutamate. ATP + UDP-N-acetylmuramoyl-L-alanine + D-Glutamate <=> ADP + Orthophosphate + UDP-N-acetylmuramoyl-L-alanyl-D-glutamate (R02783, EC 6.3.2.9). Catalysed by UDP-N-acetylmuramoylalanine--D-glutamate ligase: G7081_07625.
UDP-N-acetylmuramoyl-L-alanyl-gamma-D-glutamyl-L-lysine <=> UDPMurNAc(oyl-L-Ala-D-gamma-Glu-L-Lys-D-Ala-D-Ala). ATP + UDP-N-acetylmuramoyl-L-alanyl-gamma-D-glutamyl-L-lysine + D-Alanyl-D-alanine <=> ADP + Orthophosphate + UDPMurNAc(oyl-L-Ala-D-gamma-Glu-L-Lys-D-Ala-D-Ala) (R04573, EC 6.3.2.10). Catalysed by UDP-N-acetylmuramoyl-tripeptide--D-alanyl-D-alanine ligase: G7081_03120.
UDPMurNAc(oyl-L-Ala-D-gamma-Glu-L-Lys-D-Ala-D-Ala) <=> MurAc(oyl-L-Ala-D-gamma-Glu-L-Lys-D-Ala-D-Ala)-diphospho-undecaprenol. UDPMurNAc(oyl-L-Ala-D-gamma-Glu-L-Lys-D-Ala-D-Ala) + di-trans,poly-cis-Undecaprenyl phosphate <=> UMP + MurAc(oyl-L-Ala-D-gamma-Glu-L-Lys-D-Ala-D-Ala)-diphospho-undecaprenol (R05629, EC 2.7.8.13). Catalysed by phospho-N-acetylmuramoyl-pentapeptide-transferase: G7081_00005.
MurAc(oyl-L-Ala-D-gamma-Glu-L-Lys-D-Ala-D-Ala)-diphospho-undecaprenol <=> Undecaprenyl-diphospho-N-acetylmuramoyl-(N-acetylglucosamine)-L-alanyl-gamma-D-glutamyl-L-lysyl-D-alanyl-D-alanine. MurAc(oyl-L-Ala-D-gamma-Glu-L-Lys-D-Ala-D-Ala)-diphospho-undecaprenol + UDP-N-acetyl-alpha-D-glucosamine <=> Undecaprenyl-diphospho-N-acetylmuramoyl-(N-acetylglucosamine)-L-alanyl-gamma-D-glutamyl-L-lysyl-D-alanyl-D-alanine + UDP (R05662, EC 2.4.1.227). Catalysed by UDP-N-acetylglucosamine--N-acetylmuramyl-(pentapeptide) pyrophosphoryl-undecaprenol N-acetylglucosamine transferase: murG.
Undecaprenyl-diphospho-N-acetylmuramoyl-(N-acetylglucosamine)-L-alanyl-gamma-D-glutamyl-L-lysyl-D-alanyl-D-alanine <=> Undecaprenyl-diphospho-N-acetylmuramoyl-(N-acetylglucosamine)-L-alanyl-D-isoglutaminyl-L-lysyl-D-alanyl-D-alanine. ATP + Undecaprenyl-diphospho-N-acetylmuramoyl-(N-acetylglucosamine)-L-alanyl-gamma-D-glutamyl-L-lysyl-D-alanyl-D-alanine + Ammonia <=> ADP + Orthophosphate + Undecaprenyl-diphospho-N-acetylmuramoyl-(N-acetylglucosamine)-L-alanyl-D-isoglutaminyl-L-lysyl-D-alanyl-D-alanine (R05030, EC 6.3.5.13). Catalysed by lipid II isoglutaminyl synthase (glutamine-hydrolysing): G7081_03965; lipid II isoglutaminyl synthase (glutamine-hydrolysing): G7081_03970.
Pantetheine <=> Pantetheine 4'-phosphate. ATP + Pantetheine <=> ADP + Pantetheine 4'-phosphate (R02971, EC 2.7.1.33). Catalysed by type I pantothenate kinase: G7081_01405.
3-Mercaptolactate <=> Mercaptopyruvate. 3-Mercaptolactate + NAD+ <=> Mercaptopyruvate + NADH + H+ (R03104, EC 1.1.1.27). Catalysed by L-lactate dehydrogenase: G7081_01590.
UDP-N-acetylmuramoyl-L-alanine <=> UDP-N-acetylmuramate. ATP + UDP-N-acetylmuramate + L-Alanine <=> ADP + Orthophosphate + UDP-N-acetylmuramoyl-L-alanine (R03193, EC 6.3.2.8). Catalysed by UDP-N-acetylmuramate--alanine ligase: G7081_04775.
4-Trimethylammoniobutanal <=> 4-Trimethylammoniobutanoate. 4-Trimethylammoniobutanal + NAD+ + H2O <=> 4-Trimethylammoniobutanoate + NADH + H+ (R03283, EC 1.2.1.3). Catalysed by aldehyde dehydrogenase (NAD+): G7081_02965.
2',3'-Cyclic AMP <=> 3'-AMP. 2',3'-Cyclic AMP + H2O <=> 3'-AMP (R03537, EC 3.1.4.16). Catalysed by 2',3'-cyclic-nucleotide 2'-phosphodiesterase: G7081_01715.
2',3'-Cyclic UMP <=> 3'-UMP. 2',3'-Cyclic UMP + H2O <=> 3'-UMP (R03538, EC 3.1.4.16). Catalysed by 2',3'-cyclic-nucleotide 2'-phosphodiesterase: G7081_01715.
L-Selenocysteine <=> L-Alanine + Hydrogen selenide. L-Selenocysteine + Reduced acceptor <=> Hydrogen selenide + L-Alanine + Acceptor (R03599, EC 4.4.1.16). Catalysed by cysteine desulfurase / selenocysteine lyase: G7081_03410.
Hydrogen selenide <=> Selenophosphoric acid. ATP + Hydrogen selenide + H2O <=> AMP + Selenophosphoric acid + Orthophosphate (R03595, EC 2.7.9.3). Catalysed by selenide, water dikinase: selD (G7081_06215).
Selenophosphoric acid <=> L-Selenocysteinyl-tRNA(Sec). L-Seryl-tRNA(Sec) + Selenophosphoric acid <=> L-Selenocysteinyl-tRNA(Sec) + Orthophosphate (R08219, EC 2.9.1.1). Catalysed by L-seryl-tRNA(Ser) seleniumtransferase: G7081_06190.
Glutaminyl-tRNA <=> L-Glutamyl-tRNA(Gln). Glutaminyl-tRNA + L-Glutamate + Orthophosphate + ADP <=> L-Glutamyl-tRNA(Gln) + L-Glutamine + ATP + H2O (R03905, EC 6.3.5.7). Catalysed by aspartyl-tRNA(Asn)/glutamyl-tRNA(Gln) amidotransferase subunit A: gatA (G7081_03815); aspartyl-tRNA(Asn)/glutamyl-tRNA(Gln) amidotransferase subunit B: gatB (G7081_03820); aspartyl-tRNA(Asn)/glutamyl-tRNA(Gln) amidotransferase subunit C: gatC (G7081_03810).
L-Glutamyl-tRNA(Gln) <=> L-Glutamate. ATP + L-Glutamate + tRNA(Gln) <=> AMP + Diphosphate + L-Glutamyl-tRNA(Gln) (R03651, EC 6.1.1.24). Catalysed by nondiscriminating glutamyl-tRNA synthetase: G7081_03070.
2',3'-Cyclic CMP <=> 3'-CMP. 2',3'-Cyclic CMP + H2O <=> 3'-CMP (R03929, EC 3.1.4.16). Catalysed by 2',3'-cyclic-nucleotide 2'-phosphodiesterase: G7081_01715.
5-Hydroxyindoleacetaldehyde <=> 5-Hydroxyindoleacetate. 5-Hydroxyindoleacetaldehyde + NAD+ + H2O <=> 5-Hydroxyindoleacetate + H+ + NADH (R04903, EC 1.2.1.3). Catalysed by aldehyde dehydrogenase (NAD+): G7081_02965.
L-Selenocystathionine <=> Selenohomocysteine. L-Selenocystathionine + H2O <=> Selenohomocysteine + Ammonia + Pyruvate (R04941, EC 4.4.1.13). Catalysed by cysteine-S-conjugate beta-lyase: G7081_03285; cysteine-S-conjugate beta-lyase: G7081_03475.
L-Selenomethionine <=> Selenomethionyl-tRNA(Met). ATP + L-Selenomethionine + tRNA(Met) <=> AMP + Diphosphate + Selenomethionyl-tRNA(Met) (R04773, EC 6.1.1.10). Catalysed by methionyl-tRNA synthetase: metG (G7081_01630).
2',3'-Cyclic GMP <=> Guanosine 3'-phosphate. 2',3'-Cyclic GMP + H2O <=> Guanosine 3'-phosphate (R05135, EC 3.1.4.16). Catalysed by 2',3'-cyclic-nucleotide 2'-phosphodiesterase: G7081_01715.
trans-3-Chloroacrylic acid <=> trans-3-Chloroallyl aldehyde. trans-3-Chloroallyl aldehyde + H2O <=> trans-3-Chloroacrylic acid + 2 H+ (R05237, EC 1.2.1.3). Catalysed by aldehyde dehydrogenase (NAD+): G7081_02965.
trans-3-Chloroallyl aldehyde <=> trans-3-Chloro-2-propene-1-ol. trans-3-Chloro-2-propene-1-ol + NAD+ <=> trans-3-Chloroallyl aldehyde + NADH + H+ (R05233, EC 1.1.1.1). Catalysed by acetaldehyde dehydrogenase / alcohol dehydrogenase: adhE; alcohol dehydrogenase, propanol-preferring: adhP.
cis-3-Chloroacrylic acid <=> cis-3-Chloroallyl aldehyde. cis-3-Chloroallyl aldehyde + H2O <=> cis-3-Chloroacrylic acid + 2 H+ (R05238, EC 1.2.1.3). Catalysed by aldehyde dehydrogenase (NAD+): G7081_02965.
cis-3-Chloroallyl aldehyde <=> cis-3-Chloro-2-propene-1-ol. cis-3-Chloro-2-propene-1-ol + NAD+ <=> cis-3-Chloroallyl aldehyde + NADH + H+ (R05234, EC 1.1.1.1). Catalysed by acetaldehyde dehydrogenase / alcohol dehydrogenase: adhE; alcohol dehydrogenase, propanol-preferring: adhP.
Chloroacetic acid <=> Chloroacetaldehyde. Chloroacetaldehyde + NAD+ + H2O <=> Chloroacetic acid + NADH + H+ (R05286, EC 1.2.1.3). Catalysed by aldehyde dehydrogenase (NAD+): G7081_02965.
Chloroacetic acid <=> Glycolate. Chloroacetic acid + H2O <=> Glycolate + Hydrochloric acid (R05287, EC 3.8.1.2). Catalysed by 2-haloacid dehalogenase: G7081_01070.
4-Chlorocatechol <=> 5-Chloro-2-hydroxymuconic semialdehyde. 4-Chlorocatechol + Oxygen <=> 5-Chloro-2-hydroxymuconic semialdehyde (R05406, EC 1.13.11.2). Catalysed by catechol 2,3-dioxygenase: G7081_04440, G7081_05305.
(R)-Lipoate <=> Lipoyl-AMP. ATP + (R)-Lipoate <=> Diphosphate + Lipoyl-AMP (R07770, EC 6.3.1.20). Catalysed by lipoate---protein ligase: G7081_01100.
Propane-1,2-diol <=> Hydroxyacetone. Propane-1,2-diol + NAD+ <=> Hydroxyacetone + NADH + H+ (R10717, EC 1.1.1.6). Catalysed by glycerol dehydrogenase: G7081_03350.
(S)-2-Aminobutanoate <=> gamma-L-Glutamyl-L-2-aminobutyrate. ATP + L-Glutamate + (S)-2-Aminobutanoate <=> ADP + Orthophosphate + gamma-L-Glutamyl-L-2-aminobutyrate (R10993, EC 6.3.2.2). Catalysed by glutamate---cysteine ligase: gshAB.
(R)-Lipoate <=> Enzyme N6-(lipoyl)lysine. ATP + (R)-Lipoate + [Lipoyl-carrier protein]-L-lysine <=> Protein N6-(lipoyl)lysine + AMP + Diphosphate (R11143, EC 6.3.1.20). Catalysed by lipoate---protein ligase: G7081_01100.
Acyl-[acyl-carrier protein] <=> Acyl phosphate. Acyl-[acyl-carrier protein] + Orthophosphate <=> Acyl phosphate + Acyl-carrier protein (R12240, EC 2.3.1.274). Catalysed by phosphate acyltransferase: plsX (G7081_03240).
(R)-Lipoate <=> Lipoylprotein. ATP + (R)-Lipoate + Glycine cleavage system H <=> Lipoylprotein + AMP + Diphosphate (R12433, EC 6.3.1.20). Catalysed by lipoate---protein ligase: G7081_01100.
Dihydrolipoate <=> Dihydrolipoyl-AMP. ATP + Dihydrolipoate <=> Dihydrolipoyl-AMP + Diphosphate (R12434). Catalysed by lipoate---protein ligase: G7081_01100.

Other genes on the map:
atpB (G7081_06115): F-type H+-transporting ATPase subunit a [K02108]
atpF (G7081_06105): F-type H+-transporting ATPase subunit b [K02109]
atpE (G7081_06110): F-type H+-transporting ATPase subunit c [K02110]
G7081_06095: F0F1 ATP synthase subunit alpha [K02111; EC 7.1.2.2, 7.2.2.1]
atpD (G7081_06085): F0F1 ATP synthase subunit beta [K02112; EC 7.1.2.2, 7.2.2.1]
G7081_06080: F0F1 ATP synthase subunit epsilon [K02114]
G7081_04570: glucosamine-6-phosphate deaminase [K02564; EC 3.5.99.6]
G7081_06410: penicillin-binding protein [K03693]
G7081_02135: NAD(P)\/FAD-dependent oxidoreductase [K03885; EC 1.6.5.9]
G7081_05065: PBP1A family penicillin-binding protein [K05366; EC 2.4.99.28, 3.4.16.4]
G7081_02295: D-alanyl-D-alanine carboxypeptidase [K07258; EC 3.4.16.4]
G7081_07200: D-alanyl-D-alanine carboxypeptidase [K07258; EC 3.4.16.4]
G7081_07515: M15 family metallopeptidase [K07260; EC 3.4.17.14]
G7081_00740: PBP1A family penicillin-binding protein [K12555; EC 2.4.99.28, 3.4.16.4]
G7081_00010: penicillin-binding protein 2 [K12556]

This pathway is Metabolic pathways - Vagococcus coleopterorum.
KEGG pathway vah01100

Modules complete in this genome:
C10-C20 isoprenoid biosynthesis, bacteria (M00364)
C1-unit interconversion, prokaryotes (M00140)
Glycolysis, core module involving three-carbon compounds (M00002)
Pentose phosphate pathway (Pentose phosphate cycle) (M00004)
PRPP biosynthesis, ribose-5P => PRPP (M00005)
Pentose phosphate pathway, oxidative phase, glucose-6P => ribulose-5P (M00006)
Pentose phosphate pathway, non-oxidative phase, fructose-6P => ribose-5P (M00007)
Coenzyme A biosynthesis, pantothenate => CoA (M00120)
Ascorbate degradation, ascorbate => D-xylulose-5P (M00550)
F-type ATPase, prokaryotes and chloroplasts (M00157)
Phosphate acetyltransferase-acetate kinase pathway, acetyl-CoA => acetate (M00579)
Pyruvate oxidation, pyruvate => acetyl-CoA (M00307)
Phosphatidylethanolamine (PE) biosynthesis, PA => PS => PE (M00093)
UDP-GlcNAc biosynthesis, prokaryotes, Fru-6P => UDP-GlcNAc (M00909)

Related pathways:
Glycolysis / Gluconeogenesis; Citrate cycle (TCA cycle); Pentose phosphate pathway; Pentose and glucuronate interconversions; Fructose and mannose metabolism; Galactose metabolism; Ascorbate and aldarate metabolism; Fatty acid degradation; Oxidative phosphorylation; Purine metabolism; Pyrimidine metabolism; Alanine, aspartate and glutamate metabolism; Glycine, serine and threonine metabolism; Cysteine and methionine metabolism; Valine, leucine and isoleucine degradation; Lysine biosynthesis; Lysine degradation; Arginine and proline metabolism; Chlorocyclohexane and chlorobenzene degradation; Benzoate degradation; Tryptophan metabolism; Phenylalanine, tyrosine and tryptophan biosynthesis; Taurine and hypotaurine metabolism; Selenocompound metabolism; Cyanoamino acid metabolism; D-Amino acid metabolism; Glutathione metabolism; Starch and sucrose metabolism; Amino sugar and nucleotide sugar metabolism; Biosynthesis of various nucleotide sugars; O-Antigen repeat unit biosynthesis; Exopolysaccharide biosynthesis; Peptidoglycan biosynthesis; Teichoic acid biosynthesis; Glycerolipid metabolism; Glycerophospholipid metabolism; Pyruvate metabolism; Xylene degradation; Chloroalkane and chloroalkene degradation; Naphthalene degradation; Glyoxylate and dicarboxylate metabolism; Propanoate metabolism; Butanoate metabolism; One carbon pool by folate; Methane metabolism; Carbon fixation by Calvin cycle; Other carbon fixation pathways; Thiamine metabolism; Riboflavin metabolism; Vitamin B6 metabolism; Nicotinate and nicotinamide metabolism; Pantothenate and CoA biosynthesis; Lipoic acid metabolism; Folate biosynthesis; Porphyrin metabolism; Terpenoid backbone biosynthesis; Nitrogen metabolism; Sulfur metabolism
